One subsystem of CH (cumbof/muODE), a genome-scale metabolic model of an organism or community that the file does not name: 4 reactions and 2 genes.

1. ATP:nicotinamide-nucleotide adenylyltransferase, EC 2.7.7.18
   ATP + Nicotinamide ribonucleotide <-> PPi + NAD  (cytosol)

2. Nicotinate-nucleotide:pyrophosphate phosphoribosyltransferase (carboxylating), EC 2.4.2.19
   H+ + PRPP + Quinolinate -> PPi + CO2 + Nicotinate ribonucleotide  (cytosol)
   Genes: CP036523_1_1682

3. ATP:nicotinamide-nucleotide adenylyltransferase, EC 2.7.7.18
   ATP + Nicotinate ribonucleotide <-> PPi + Deamido-NAD  (cytosol)

4. deamido-NAD+:ammonia ligase (AMP-forming), EC 6.3.1.5
   NH3 + ATP + Deamido-NAD -> PPi + 2 H+ + NAD + AMP  (cytosol)
   Genes: CP036523_1_1933

Genes: CP036523_1_1933, CP036523_1_1682

Subsystem: NAD biosynthesis from 2-amino-3-carboxymuconate semialdehyde